120959.22 (emmamglass/ProbioticsAndWomensHealth): Taurine and hypotaurine metabolism
Organism: Mycobacterium kubicae
6 reactions and 7 genes.
The model file names no subsystems; reactions are grouped by the subsystem or pathway that their identifiers have in BiGG, VMH, KEGG or MetaCyc, so a group may be only a fragment of its pathway.
Identifiers like mcx:BN42_20129 are KEGG genes, often of other species, which seem to stand in for this genome's matching genes.

1. Acetyl-Coa:Phosphate Acetyltransferase, EC 2.3.1.8
   Phosphate + Acetyl-CoA ⇌ Acetylphosphate + CoA  (cytosol)
   Genes: mcx:BN42_20129

2. Acetate Kinase (Ec:2.7.2.1), EC 2.7.2.15
   ATP + Acetate ⇌ ADP + Acetylphosphate  (cytosol)
   Genes: mli:MULP_00711

3. 3-Sulfino-L-alanine carboxy-lyase, EC 4.1.1.15, 4.1.1.29
   H+ + 3-Sulfinoalanine → Hypotaurine + CO2  (cytosol)
   Genes: mfj:MFLOJ_24540

4. 3-Sulfo-L-Alanine Carboxy-Lyase (Taurine-Forming), EC 4.1.1.-, 4.1.1.15, 4.1.1.29
   H+ + L-Cysteate → CO2 + Taurine  (cytosol)
   Genes: mfj:MFLOJ_24540

5. Taurine, 2-oxoglutarate:O2 oxidoreductase (sulfite-forming), EC 1.14.11.17
   Taurine + O2 + 2-Oxoglutarate → Aminoacetaldehyde + CO2 + Succinate + Sulfite  (cytosol)
   Genes: acd:AOLE_09570 or pig:EGT29_05035

6. (5-L-Glutamyl)-Peptide:Taurine 5-Glutamyltransferase, EC 2.3.2.2
   (5-L-Glutamyl)-peptide + Taurine ⇌ 5-Glutamyl-taurine + Peptide  (cytosol)
   Genes: mkn:MKAN_11180 or amd:AMED_0106

Genes: acd:AOLE_09570, pig:EGT29_05035, mkn:MKAN_11180, amd:AMED_0106, mcx:BN42_20129, mli:MULP_00711, mfj:MFLOJ_24540